One subsystem of GCA_001314995.1 (dienerlab/2026_strain_course), a genome-scale metabolic model of an organism or community that the file does not name: 3 reactions and 7 genes.

1. malonyl-CoA carboxy-lyase (acetyl-CoA-forming), EC 4.1.1.9
   H+ + Malonyl-CoA → CO2 + Acetyl-CoA  (cytosol)
   Genes: CP012938_1_2779 or CP012938_1_3429

2. Methylmalonyl-CoA carboxy-lyase, EC 4.1.1.9
   Methylmalonyl-CoA → CO2 + Propionyl-CoA  (cytosol)
   Genes: ((CP012938_1_1467 or CP012938_1_1737 or CP012938_1_1904) and (CP012938_1_1740 or CP012938_1_1751)) or CP012938_1_2779 or CP012938_1_3429

3. methylmalonyl-CoA carboxy-lyase, EC 4.1.1.9
   H+ + L-methylmalonyl-CoA → CO2 + Propionyl-CoA  (cytosol)
   Genes: ((CP012938_1_1467 or CP012938_1_1737 or CP012938_1_1904) and (CP012938_1_1740 or CP012938_1_1751)) or CP012938_1_2779 or CP012938_1_3429

Genes: CP012938_1_2779, CP012938_1_3429, CP012938_1_1467, CP012938_1_1737, CP012938_1_1904, CP012938_1_1740, CP012938_1_1751

Subsystem: tetracenomycin C biosynthesis